MetaCyc:chorismate biosynthesis from 3-dehydroquinate in an organism or community that the file does not name
Subsystem of Model Exported from COBRA Toolbox (emilpaulitz/PCM), a genome-scale metabolic model of an organism or community that the file does not name. It holds 5 reactions and 2 genes.

- 3-Dehydroquinate <-> H2O, water + 3-Dehydroshikimate in the chloroplast. 3-dehydroquinate hydro-lyase (EC 4.2.1.10), no gene assigned.
- Nicotinamide adenine dinucleotide phosphate - reduced + H+, proton + 3-Dehydroshikimate -> Nicotinamide adenine dinucleotide phosphate + Shikimate in the chloroplast. shikimate:NADP+ 3-oxidoreductase (EC 1.1.1.25, 1.1.1.282), no gene assigned.
- Adenosine 5-triphosphate + Shikimate -> Adenosine 5-diphosphate + H+, proton + Shikimate 3-phosphate in the chloroplast. SA kinase (EC 2.7.1.71), no gene assigned.
- Phosphoenolpyruvate + Shikimate 3-phosphate <-> Orthophosphate + 5-Enolpyruvyl-shikimate-3-phosphate in the chloroplast. phosphoenolpyruvate:3-phosphoshikimate 5-O-(1-carboxyvinyl)-transferase (EC 2.5.1.19), encoded by EZV62_009676.
- 5-Enolpyruvyl-shikimate-3-phosphate -> Orthophosphate + Chorismate in the chloroplast. 5-O-(1-Carboxyvinyl)-3-phosphoshikimate phosphate-lyase (chorismate-forming) (EC 4.2.3.5), encoded by lcl_VAHF01000012.1_prot_TXG49551.1_1085.